Inorganic Ion Transport and Metabolism in Massilia putida
Subsystem of KBase model GCF_001941825.1, a genome-scale metabolic model of Massilia putida. It holds 12 reactions and 28 genes.
The model file names no subsystems; reactions are grouped by the subsystem or pathway that their identifiers have in BiGG, VMH, KEGG or MetaCyc, so a group may be only a fragment of its pathway.

- H+ [extracellular space] + Nitrite [extracellular space] <-> H+ [cytosol] + Nitrite [cytosol]. nitrite transport in via proton symport, reversible, encoded by BVG12_RS09680 and BVG12_RS25515 and BVG12_RS18085 and BVG12_RS18080 and BVG12_RS09900.
- H2O [cytosol] + ATP [cytosol] + Cd2+ [cytosol] -> ADP [cytosol] + Phosphate [cytosol] + H+ [cytosol] + Cd2+ [extracellular space]. Cadmium-translocating P-type ATPase (EC 3.6.3.3, 3.6.3.46, 3.A.3.-.-), encoded by BVG12_RS04180 and BVG12_RS08270 and BVG12_RS08065 and BVG12_RS02410 and BVG12_RS02630 and BVG12_RS08125 and BVG12_RS33200 and BVG12_RS31950.
- O2 + FMNH2 + Sulfoacetate -> H2O + Glyoxalate + FMN + H+ + Sulfite in the cytosol. FMNH2-dependent monooxygenase (sulfoacetate), encoded by BVG12_RS22445.
- H2O [cytosol] + ATP [cytosol] + Fe2+ [extracellular space] -> ADP [cytosol] + Phosphate [cytosol] + H+ [cytosol] + Fe2+ [cytosol]. iron (II) transport via ABC system, encoded by BVG12_RS17740.
- H2O [cytosol] + ATP [cytosol] + Phosphate [extracellular space] <-> ADP [cytosol] + 2 Phosphate [cytosol] + H+ [cytosol]. phosphate-transporting ATPase (EC 3.6.3.27, 3.A.1.7.-, 7.3.2.1), encoded by BVG12_RS29945 and BVG12_RS29940 and BVG12_RS29955 and BVG12_RS02530 and BVG12_RS02535 and BVG12_RS02540 and BVG12_RS02545 and BVG12_RS29950.
- O2 + Taurine + FMNH2 -> H2O + FMN + H+ + Sulfite + Aminoacetaldehyde in the cytosol. FMN-dependent monooxygenase (taurine) (EC 1.14.14.5), encoded by BVG12_RS22445.
- H2O [cytosol] + ATP [cytosol] + Sulfate [extracellular space] -> ADP [cytosol] + Phosphate [cytosol] + Sulfate [cytosol] + H+ [cytosol]. sulfate-transporting ATPase (EC 3.6.3.25), encoded by BVG12_RS08775 and BVG12_RS29130 and BVG12_RS14380 and BVG12_RS14370 and BVG12_RS14375.
- H2O [cytosol] + ATP [cytosol] + fe3 [extracellular space] -> ADP [cytosol] + Phosphate [cytosol] + H+ [cytosol] + fe3 [cytosol]. ATP phosphohydrolase (ferric-ion-transporting) (EC 3.6.3.30, 7.2.2.e), no gene assigned.
- H2O [cytosol] + ATP [cytosol] + Hg2+ [cytosol] -> ADP [cytosol] + Phosphate [cytosol] + H+ [cytosol] + Hg2+ [extracellular space]. Mercury (Hg+2) ABC transporter, encoded by BVG12_RS04180 and BVG12_RS08270 and BVG12_RS08065 and BVG12_RS02410 and BVG12_RS02630 and BVG12_RS08125 and BVG12_RS33200 and BVG12_RS31950.
- O2 + FMNH2 + ethanesulfonate -> H2O + FMN + H+ + Acetaldehyde + Sulfite in the cytosol. FMNH2-dependent monooxygenase (ethanesulfonate), encoded by BVG12_RS22445.
- H2O [cytosol] + ATP [cytosol] + H2S2O3 [extracellular space] -> ADP [cytosol] + Phosphate [cytosol] + H+ [cytosol] + H2S2O3 [cytosol]. thiosulfate transport via ABC system (EC 3.6.3.25, 7.3.2.d), encoded by (BVG12_RS29130 and BVG12_RS08775) or BVG12_RS14370.
- O2 + FMNH2 + Isethionate -> H2O + FMN + H+ + Sulfite + Glycolaldehyde in the cytosol. FMNH2-dependent monooxygenase (EC 1.14.14.5), encoded by BVG12_RS22445.